One subsystem of Path2Models BMID000000141440, a genome-scale metabolic model of Archaeoglobus profundus (strain DSM 5631 / JCM 9629 / NBRC 100127 / Av18): 8 reactions and 22 genes.
The model assigns no subsystems; reactions are grouped by the KEGG pathway of their KEGG reaction, so a group may be only a fragment of its pathway. Arrows are two-way because the pipeline did not curate directions.

- H(+) + CoA + (3S)-3-hydroxy-3-methylglutaryl-CoA(5-) <=> acetoacetyl-CoA(4-) + H2O + acetyl-CoA(4-) in the intracellular. acetyl-CoA:acetoacetyl-CoA C-acetyltransferase (thioester-hydrolysing, carboxymethyl-forming) (EC 2.3.3.10, 4.1.3.5), encoded by ARCPR_RS00715 [Arcpr_0144].
- CoA + acetoacetyl-CoA(4-) <=> 2 acetyl-CoA(4-) in the intracellular. Acetyl-CoA:acetyl-CoA C-acetyltransferase (EC 2.3.1.16, 2.3.1.9), encoded by ARCPR_RS00720 [Arcpr_0145] or ARCPR_RS05445 [Arcpr_1086].
- H(+) + CO(2) + reduced ferredoxin + acetyl-CoA(4-) <=> CoA + oxidized ferredoxin + pyruvate in the intracellular. pyruvate:ferredoxin 2-oxidoreductase (CoA-acetylating) (EC 1.2.7.-, 1.2.7.1), encoded by ARCPR_RS03785 [Arcpr_0761] or ARCPR_RS03790 [Arcpr_0762] or ARCPR_RS03795 [Arcpr_0763] or ARCPR_RS03800 [Arcpr_0764] or ARCPR_RS05300 [Arcpr_1057] or ARCPR_RS05305 [Arcpr_1058] or porA [Arcpr_1059] or ARCPR_RS05315 [Arcpr_1060] or MetaCyc_GJI1_778_MONOMER or MetaCyc_GJI1_779_MONOMER or MetaCyc_GJI1_1093_MONOMER or MetaCyc_GJI1_1092_MONOMER.
- H(+) + 2 pyruvate <=> CO(2) + 2-acetyllactate in the intracellular. pyruvate:pyruvate acetaldehydetransferase (decarboxylating) (EC 2.2.1.6, 4.1.3.18), encoded by ARCPR_RS00850 [Arcpr_0171] or ilvN [Arcpr_0172] or MetaCyc_GJI1_176_MONOMER or MetaCyc_GJI1_177_MONOMER.
- CoA + pyruvate <=> acetyl-CoA(4-) + formate in the intracellular. Acetyl-CoA:formate C-acetyltransferase (EC 1.97.1.4, 2.3.1.54), encoded by ARCPR_RS03785 [Arcpr_0761] or ARCPR_RS03790 [Arcpr_0762] or ARCPR_RS03795 [Arcpr_0763] or ARCPR_RS03800 [Arcpr_0764] or ARCPR_RS05300 [Arcpr_1057] or ARCPR_RS05305 [Arcpr_1058] or porA [Arcpr_1059] or ARCPR_RS05315 [Arcpr_1060].
- acetyl-CoA(4-) + butyrate <=> butanoyl-CoA + acetate in the intracellular. Butanoyl-CoA:acetate CoA-transferase (EC 2.8.3.8), no gene assigned.
- succinate(2-) + Ubiquinone <=> Ubiquinol + fumarate(2-) in the intracellular. Succinate:ubiquinone oxidoreductase (EC 1.3.5.1), encoded by ARCPR_RS09180 [Arcpr_1841] or ARCPR_RS09185 [Arcpr_1842] or ARCPR_RS09190 [Arcpr_1843].
- H2O + crotonoyl-CoA(4-) <=> (R)-3-hydroxybutanoyl-CoA(4-) in the intracellular. (3R)-3-Hydroxybutanoyl-CoA hydro-lyase (EC 1.1.1.36, 4.2.1.55), no gene assigned.

Genes: ARCPR_RS03785, ARCPR_RS03790, ARCPR_RS03795, ARCPR_RS03800, ARCPR_RS05300, ARCPR_RS05305, porA, ARCPR_RS05315, MetaCyc_GJI1_778_MONOMER, MetaCyc_GJI1_779_MONOMER, MetaCyc_GJI1_1093_MONOMER, MetaCyc_GJI1_1092_MONOMER, ARCPR_RS00720, ARCPR_RS05445, ARCPR_RS00715, ARCPR_RS00850, ilvN, MetaCyc_GJI1_176_MONOMER, MetaCyc_GJI1_177_MONOMER, ARCPR_RS09180, ARCPR_RS09185, ARCPR_RS09190

Subsystem: Butanoate metabolism